A KEGG organism pathway
Organism: Gordonia sp. NB41Y (Prokaryotes > Bacteria > Actinomycetota > Gordonia)
The steps and any description are KEGG's general ones. This genome's genes are matched to them by orthology.
Only part of this genome's gene assignments is listed here.

[Reactions]
  Nitrite => Ammonia. Ammonia + 3 NAD+ + 2 H2O <=> Nitrite + 3 NADH + 3 H+ (R00787, EC 1.7.1.4). Catalysed by nitrite reductase [NAD(P)H] large subunit: nirB (Q9K23_06425).

This pathway is Nitrogen cycle - Gordonia sp. NB41Y.
KEGG pathway gon01310
Class: Pathway map
